modelGb1_bin20 (Angione-Lab/XTREAM-WP2-metabolic-modelling): genome-scale metabolic model of an organism or community that the file does not name
File modelGb1_bin20.xml in the GitHub repository Angione-Lab/XTREAM-WP2-metabolic-modelling.
Description: This model was built with CarveMe version 1.5.1

The model has 947 reactions, 738 metabolites and 268 genes. Metabolites by compartment: cytosol 521, extracellular space 116, periplasm 101.
The model file names no subsystems; reactions are grouped by the subsystem or pathway that their identifiers have in BiGG, VMH, KEGG or MetaCyc, so a group may be only a fragment of its pathway.

Subsystems (reactions, genes):
- Exchange and demand reactions: 116, 0
- Cofactor and Prosthetic Group Biosynthesis: 78, 39
- Transport: 66, 13
- Transport, Inner Membrane: 59, 15
- Nucleotide Salvage Pathway: 46, 22
- Glycerophospholipid metabolism: 38, 2
- Alternate Carbon Metabolism: 29, 23
- Murein Recycling: 27, 9
- Arginine and proline metabolism: 27, 19
- Cell Envelope Biosynthesis: 25, 10
- Transport, Outer Membrane Porin: 22, 2
- Transport, extracellular: 20, 3
- Purine and Pyrimidine Biosynthesis: 20, 14
- Inorganic Ion Transport and Metabolism: 19, 8
- Oxidative Phosphorylation: 18, 15
- Amino Acid Metabolism: 16, 3
- Tyrosine, Tryptophan, and Phenylalanine Metabolism: 16, 9
- Glycolysis / Gluconeogenesis: 16, 10
- Valine, leucine, and isoleucine metabolism: 13, 7
- Transport, Outer Membrane: 12, 3
- Threonine and Lysine Metabolism: 12, 7
- Citric Acid Cycle: 11, 10
- Histidine metabolism: 11, 6
- Amino acids and related molecules: 10, 5
- Reactions with no subsystem: 10, 5
- Murein Biosynthesis: 9, 3
- Pentose phosphate pathway: 8, 5
- Methionine Metabolism: 7, 7
- Folate Metabolism: 7, 8
- Cysteine Metabolism: 6, 6
- Glutamate metabolism: 6, 4
- Transport, ABC system: 5, 0
- Alternate Carbon and Nitrogen source, Dipeptide Metabolism: 5, 1
- Purine metabolism: 5, 4
- Cofactor and Prosthetic Group Metabolism: 5, 1
- Transport, solvent extrusion: 5, 3
- Glycine and Serine Metabolism: 5, 5
- Pyruvate metabolism: 4, 3
- Selenoamino acid metabolism: 4, 2
- Nitrogen metabolism: 4, 4
- Alanine and Aspartate Metabolism: 4, 3
- Aromatic Compound degradation: 4, 1
- Fatty Acid Metabolism: 4, 0
- Anaplerotic Reactions: 4, 3
- Alternate Carbon and Nitrogen source, D Amino acids Metabolism: 3, 0
- Transport of unknown mechanism: 3, 0
- Nucleotide Metabolism: 3, 1
- Glycine, serine and threonine metabolism: 3, 2
- Cell Envelope Biosynthesis, Cellulose Metabolism: 3, 0
- Energy Metabolism: 3, 2
- Iron uptake and metabolism: 3, 0
- Central Metabolism: 3, 5
- Carbohydrates and related molecules: 3, 1
- Glyoxylate and dicarboxylate metabolism: 3, 1
- Fatty acid synthesis: 3, 2
- Vitamins and Cofactor Biosynthesis: 3, 1
- Valine, leucine and isoleucine degradation: 3, 1
- Nucleotides: 2, 1
- aminophosphonate metabolism: 2, 1
- Nicotinate and nicotinamide metabolism: 2, 2
- Butanoate metabolism: 2, 2
- Secondary transporters: 2, 0
- Lipids: 2, 2
- Glutathione metabolism: 2, 2
- Polyprenyl Metabolism: 2, 1
- Membrane bioenergetics: 2, 3
- Biomass and maintenance functions: 2, 1
- TCA cycle: 2, 4
- Gluconeogenesis: 2, 1
- Pyrimidine metabolism: 2, 0
- Fructose and mannose metabolism: 2, 2
- Heavy Metal Tolerance: 2, 1
- Cofactor and Prosthetic Group Biosynthesis, Thiamine Metabolism: 1, 0
- Glyoxylate Metabolism: 1, 0
- Membrane Lipid Metabolism: 1, 2
- Aminosugars metabolism: 1, 0
- Amino acid metabolism: Valine, Leucine and Isoleucine biosynthesis: 1, 1
- Alternate Carbon, Butanediol Metabolism: 1, 1
- Coenzymes and prosthetic groups: 1, 1
- IMP Biosynthesis: 1, 0
- Stickland Reaction: 1, 1
- Glycerolipid metabolism: 1, 0
- Ubiquinone and other terpenoid-quinone biosynthesis: 1, 0
- Sulfur metabolism: 1, 1
- ROS Detoxification: 1, 1
- Alternate Carbon and Nitrogen source, Amines and Polyamines Metabolism: 1, 1
- Pyrimidine Biosynthesis: 1, 0
- Pyrimidine metabolism (De novo): 1, 0
- NAD Metabolism: 1, 1
- Energy Production and Conversion: 1, 1
- Starch and sucrose metabolism: 1, 0
- Photosynthesis: 1, 0
- One carbon pool by folate: 1, 1
- Membrane Metabolism: 1, 0
- Photorespiration/Glyoxylate Degredation: 1, 1
- Calvin cycle/Pentose phosphate pathway: 1, 1
- Other Amino Acid Metabolism: 1, 2
- Hydrogen production: 1, 1
- Fatty acid elongation: 1, 2
- Methylglyoxal Metabolism: 1, 2
- Terpenoid backbone biosynthesis: 1, 1
- Inositol phosphate metabolism: 1, 1
- Lipid Metabolism: 1, 0
- Other: 1, 0
- Vitamin B6 metabolism: 1, 0
- Folate biosynthesis: 1, 0
- Glyoxylate Biosynthesis: 1, 0
- Aromatic Compounds Degradation, Homogentisate pathway: 1, 1
- Purine metabolism (De novo): 1, 0
- Nucleotides and nucleic acids: 1, 1
- Raffinose Metabolism: 1, 1
- Thiamine metabolism: 1, 0

Biomass reaction Biomass reaction: 0.000223 10-Formyltetrahydrofolate + 0.513689 L-Alanine + 0.000223 S-Adenosyl-L-methionine + 0.295792 L-Arginine + 0.241055 L-Asparagine + 0.241055 L-Aspartate + 54.1248 ATP + 0.005205 Calcium + 0.005205 Chloride + 0.000576 Coenzyme A + 0.0001 Co2+ + 0.133508 CTP + 0.000709 Copper + 0.09158 L-Cysteine + 0.026166 DATP + 0.027017 DCTP + 0.027017 DGTP + 0.026166 DTTP + 0.000223 Flavin adenine dinucleotide oxidized + 0.006715 Fe2+ + 0.007808 Iron (Fe3+) + 0.26316 L-Glutamine + 0.26316 L-Glutamate + 0.612638 Glycine + 0.215096 GTP + 48.6015 H2O + 0.094738 L-Histidine + 0.290529 L-Isoleucine + 0.195193 Potassium + 0.450531 L-Leucine + 0.343161 L-Lysine + 0.153686 L-Methionine + 0.008675 Magnesium + 0.000223 5,10-Methylenetetrahydrofolate + 0.000691 Manganese + 0.0001 Menaquinol 8 + 0.001831 Nicotinamide adenine dinucleotide + 0.000447 Nicotinamide adenine dinucleotide phosphate + 0.185265 L-Phenylalanine + 0.221055 L-Proline + 0.000223 Pyridoxal 5'-phosphate + 0.000223 Riboflavin C17H20N4O6 + 0.215792 L-Serine + 0.004338 Sulfate + 0.000223 5,6,7,8-Tetrahydrofolate + 0.000223 Thiamine diphosphate + 0.253687 L-Threonine + 0.056843 L-Tryptophan + 0.137896 L-Tyrosine + 0.1 Undecaprenyl-diphospho-N-acetylmuramoyl-(N-acetylglucosamine)-L-ala-D-glu-meso-2,6-diaminopimeloyl-D-ala-D-ala + 0.144104 UTP + 0.423162 L-Valine + 0.000341 Zinc => 53.95 ADP + 53.95 H+ + 53.9457 Phosphate + 0.773903 Diphosphate